One subsystem of Path2Models BMID000000141269, a genome-scale metabolic model of Polymorphum gilvum (strain LMG 25793 / CGMCC 1.9160 / SL003B-26A1): 10 reactions and 18 genes.
The model assigns no subsystems; reactions are grouped by the KEGG pathway of their KEGG reaction, so a group may be only a fragment of its pathway. Arrows are two-way because the pipeline did not curate directions.

reaction | equation | compartment | EC | gene rule | PMID
4-Maleylacetoacetate cis-trans-isomerase | 4-maleylacetoacetate ⇌ 4-fumarylacetoacetate(2-) | intracellular | 5.2.1.2 | SL003B_4164 or MetaCyc_GJ0L_4212_MONOMER | -
4-fumarylacetoacetate fumarylhydrolase | H2O + 4-fumarylacetoacetate(2-) ⇌ H(+) + acetoacetate + fumarate(2-) | intracellular | 3.7.1.2 | SL003B_3061 or MetaCyc_GJ0L_1502_MONOMER or MetaCyc_GJ0L_3104_MONOMER | -
Homogentisate:oxygen 1,2-oxidoreductase (decyclizing) | H(+) + 4-maleylacetoacetate ⇌ homogentisate + dioxygen | intracellular | 1.13.11.5 | SL003B_3062 or MetaCyc_GJ0L_3105_MONOMER | -
R05404 | H(+) + 2-Hydroxy-6-oxoocta-2,4,7-trienoate ⇌ dioxygen + 3-Vinylcatechol | intracellular | 1.13.11.2 | SL003B_1977 or SL003B_2858 or SL003B_4107 | -
Phenylacetaldehyde:NAD+ oxidoreductase | H2O + phenylacetaldehyde + NAD(+) ⇌ 2 H(+) + NADH(2-) + phenylacetate | intracellular | 1.2.1.39, 1.2.1.5 | SL003B_3174 or MetaCyc_GJ0L_3218_MONOMER | -
2-phenylacetamide hydro-lyase (nitrile-forming) | H2O + phenylacetonitrile ⇌ 2-phenylacetamide | intracellular | 4.2.1.84 | SL003B_0818 or SL003B_0819 | -
R05509 | acetate + acryloyl-CoA(4-) ⇌ acrylate + acetyl-CoA(4-) | intracellular | 2.8.3.12 | SL003B_2718 or SL003B_2719 | -
R05551 | H2O + acrylamide ⇌ acrylate + NH4(+) | intracellular | 3.5.1.4, 3.5.1.49 | - | -
Acrylonitrile aminohydrolase | H(+) + 2 H2O + acrylonitrile ⇌ H(+) + acrylate + NH4(+) | intracellular | 3.5.5.1, 3.5.5.5, 3.5.5.7 | - | -
acrylamide hydro-lyase | H2O + acrylonitrile ⇌ acrylamide | intracellular | 4.2.1.66, 4.2.1.84 | SL003B_0818 or SL003B_0819 or MetaCyc_GJ0L_834_MONOMER or MetaCyc_GJ0L_835_MONOMER | -

Subsystem: Styrene degradation